Cardiolipin Biosynthesis CL(16:1(9Z)/18:0/16:1(9Z)/16:0) (SMP0209869)

Organism: Homo sapiens
Category: Metabolite Pathway / Metabolic

Description
Cardiolipin (CL) is an important component of the inner mitochondrial membrane where it constitutes about 20% of the total lipid composition. It is essential for the optimal function of numerous enzymes that are involved in mitochondrial energy metabolism (Wikipedia). Cardiolipin biosynthesis occurs mainly in the mitochondria, but there also exists an alternative synthesis route for CDP-diacylglycerol that takes place in the endoplasmic reticulum. This second route may supplement this pathway. All membrane-localized enzymes are coloured dark green in the image. First, dihydroxyacetone phosphate (or glycerone phosphate) from glycolysis is used by the cytosolic enzyme glycerol-3-phosphate dehydrogenase [NAD(+)] to synthesize sn-glycerol 3-phosphate. Second, the mitochondrial outer membrane enzyme glycerol-3-phosphate acyltransferase esterifies an acyl-group to the sn-1 position of sn-glycerol 3-phosphate to form 1-acyl-sn-glycerol 3-phosphate (lysophosphatidic acid or LPA). Third, the enzyme 1-acyl-sn-glycerol-3-phosphate acyltransferase converts LPA into phosphatidic acid (PA or 1,2-diacyl-sn-glycerol 3-phosphate) by esterifying an acyl-group to the sn-2 position of the glycerol backbone. PA is then transferred to the inner mitochondrial membrane to continue cardiolipin synthesis. Fourth, magnesium-dependent phosphatidate cytidylyltransferase catalyzes the conversion of PA into CDP-diacylglycerol. Fifth, CDP-diacylglycerol--glycerol-3-phosphate 3-phosphatidyltransferase synthesizes phosphatidylglycerophosphate (PGP). Sixth, phosphatidylglycerophosphatase and protein-tyrosine phosphatase dephosphorylates PGP to form phosphatidylglycerol (PG). Last, cardiolipin synthase catalyzes the synthesis of cardiolipin by transferring a phosphatidyl group from a second CDP-diacylglycerol to PG. It requires a divalent metal cation cofactor.

References
PMID 16678169, PMID 21173190, PMID 22409430, PMID 18238778, PMID 16460752, PMID 24549054, PMID 7772607, PMID 14702039, PMID 17974005